One subsystem of nies144 (asaldivar93/haematococcus_lacustris), a genome-scale metabolic model of an organism or community that the file does not name: 8 reactions and 7 genes.

reaction | equation | compartment | EC | gene rule | PMID
alanine aminotransferase | 2-Oxoglutarate + L-Alanine <-> L-Glutamate + Pyruvate | cytoplasm | - | GFH09772.1 | -
glyceraldehyde-3-phosphate dehydrogenase (NADP+) (phosphorylating) | 3-Phospho-D-glyceroyl phosphate + H+ + NADPH -> D-glyceraldehyde 3-phosphate + NADP+ + Phosphate | chloroplast | 1.2.1.13, 1.2.1.59 | GFH27490.1 or GFH29314.1 or GFH29314.1 or GFH27490.1 or GFH29314.1 or GFH29314.1 or GFH27490.1 or GFH29314.1 or GFH29314.1 | -
carbonate dehydratase (HCO3 equilibration reaction), irreversible, chloroplast | H+ + Bicarbonate -> CO2 + H2O | chloroplast | 4.2.1.1 | GFH06177.1 or GFH06177.1 | -
carbonic anhydrase | H+ + Bicarbonate <-> CO2 + H2O | cytoplasm | 4.2.1.1 | - | -
carbonate dehydratase (HCO3 equilibration reaction), irreversible, mitochondrial | H+ + Bicarbonate <-> CO2 + H2O | mitochondrion | 4.2.1.1 | GFH16838.1 | -
malate dehydrogenase (NADP+) | H+ + NADPH + Oxaloacetate -> L-Malate + NADP+ | chloroplast | 1.1.1.299, 1.1.1.82 | GFH14126.1 or GFH08330.1 | -
malate dehydrogenase (decarboxylating) | L-Malate + NAD+ -> CO2 + NADH + Pyruvate | mitochondrion | - | GFH06177.1 or GFH06177.1 | -
ribulose-bisphosphate carboxylase | CO2 + H2O + D-Ribulose 1,5-bisphosphate -> 2 3-Phospho-D-glycerate + 2 H+ | chloroplast | 4.1.1.39 | - | -

Genes: GFH09772.1, GFH27490.1, GFH29314.1, GFH06177.1, GFH16838.1, GFH14126.1, GFH08330.1

Subsystem: G_Carbon fixation